pyrimidine deoxyribonucleotides biosynthesis from CTP in an organism or community that the file does not name
Subsystem of BY (cumbof/muODE), a genome-scale metabolic model of an organism or community that the file does not name. It holds 41 reactions and 11 genes.

- H2O + ATP → Phosphate + H+ + ADP in the cytosol. ATP phosphohydrolase (protein-secreting) (EC 7.1.2.2), encoded by CM170637_1_3463 or CM170637_1_3816 or CM170637_1_3534.
- ATP + 2'-Deoxy-5-hydroxymethylcytidine-5'-diphosphate ⇌ ADP + 2'-Deoxy-5-hydroxymethylcytidine-5'-triphosphate in the cytosol. ATP:2'-deoxy-5-hydroxymethylcytidine-5'-diphosphate phosphotransferase (EC 2.7.4.6), encoded by CM170637_1_2656.
- ADP + 2'-Deoxy-5-hydroxymethylcytidine-5'-diphosphate ⇌ H+ + ATP + 5-Hydroxymethyldeoxycytidylate in the cytosol. ATP:5-hydroxymethyldeoxycytidylate phosphotransferase (EC 2.7.4.12, 2.7.4.13, 2.7.4.9), no gene assigned.
- ATP + UDP ⇌ ADP + UTP in the cytosol. ATP:UDP phosphotransferase (EC 2.7.4.6), encoded by CM170637_1_2656.
- H2O + UTP → Phosphate + H+ + UDP in the cytosol. UTP phosphohydrolase (EC 3.6.1.15), no gene assigned.
- ATP + GDP ⇌ ADP + GTP in the cytosol. ATP:GDP phosphotransferase (EC 2.7.4.6), encoded by CM170637_1_2656.
- H2O + GTP → Phosphate + H+ + GDP in the cytosol. GTP phosphohydrolase (vesicle-releasing) (EC 3.6.1.15), no gene assigned.
- H2O + TPP → Phosphate + 2 H+ + Thiamine phosphate in the cytosol. Thiamin diphosphate phosphohydrolase (EC 3.6.1.15), no gene assigned.
- H+ + ATP + dGMP ⇌ ADP + dGDP in the cytosol. ATP:(d)GMP phosphotransferase (EC 2.7.4.8), encoded by CM170637_1_4834.
- ATP + dGDP ⇌ ADP + dGTP in the cytosol. ATP:dGDP phosphotransferase (EC 2.7.4.6), encoded by CM170637_1_2656.
- H2O + dGTP → Phosphate + H+ + dGDP in the cytosol. nucleoside triphosphate phosphohydrolase (EC 3.6.1.15), no gene assigned.
- ATP + Deoxynucleoside phosphate ⇌ ADP + Deoxynucleoside diphosphate in the cytosol. ATP:deoxynucleoside-phosphate phosphotransferase (EC 2.7.4.25, 2.7.4.14, 2.7.4.13), no gene assigned.
- H2O + XTP → Phosphate + H+ + XDP in the cytosol. nucleoside-triphosphatase (XTP) (EC 3.6.1.15), no gene assigned.
- H2O + H+ + CMP → NH3 + UMP in the cytosol. dCMP deaminase (CMP) (EC 3.5.4.12), encoded by CM170637_1_2415.
- ATP + NDP ⇌ ADP + NTP in the cytosol. ATP:nucleoside-diphosphate phosphotransferase (EC 2.7.4.6), encoded by CM170637_1_2656.
- H2O + NTP → Phosphate + H+ + NDP in the cytosol. NTP phosphohydrolase (EC 3.6.1.15), no gene assigned.
- H2O + CTP → Phosphate + H+ + CDP in the cytosol. CTP phosphohydrolase (EC 3.6.1.15), no gene assigned.
- ATP + CDP ⇌ ADP + CTP in the cytosol. ATP:CDP phosphotransferase (EC 2.7.4.6), encoded by CM170637_1_2656.
- CDP + trdrd → H2O + dCDP + trdox in the cytosol. 2'-Deoxycytidine diphosphate:oxidized-thioredoxin 2'-oxidoreductase (EC 1.17.4.1), encoded by CM170637_1_4247 and CM170637_1_4248.
- H2O + dCDP → Phosphate + 2 H+ + dCMP in the cytosol. dCDP nucleotidohydrolase (EC 3.6.1.9, 3.6.1.12, 3.6.1.65), encoded by CM170637_1_2633 or CM170637_1_4714.
- H2O + H+ + dCMP → NH3 + dUMP in the cytosol. dCMP aminohydrolase (EC 3.5.4.12), encoded by CM170637_1_2415.
- H+ + ATP + dUMP ⇌ ADP + dUDP in the cytosol. ATP:dUMP phosphotransferase (EC 2.7.4.12, 2.7.4.13, 2.7.4.9), no gene assigned.
- ATP + dUDP ⇌ ADP + dUTP in the cytosol. ATP:dUDP phosphotransferase (EC 2.7.4.6), encoded by CM170637_1_2656.
- H2O + dUTP → Phosphate + H+ + dUDP in the cytosol. dUTP nucleotidohydrolase (EC 3.6.1.15), no gene assigned.
- 5-10-Methylenetetrahydrofolate + dUMP → Dihydrofolate + dTMP in the cytosol. 5,10-Methylenetetrahydrofolate:dUMP C-methyltransferase (EC 2.1.1.45), encoded by CM170637_1_4959.
- H+ + ATP + dTMP ⇌ ADP + dTDP in the cytosol. ATP:dTMP phosphotransferase (EC 2.7.4.12, 2.7.4.13, 2.7.4.9), no gene assigned.
- ATP + dTDP ⇌ ADP + TTP in the cytosol. ATP:dTDP phosphotransferase (EC 2.7.4.6), encoded by CM170637_1_2656.
- H2O + TTP → Phosphate + H+ + dTDP in the cytosol. NUCLEOSIDE-TRIPHOSPHATASE-RXN (EC 3.6.1.15), no gene assigned.
- 5-10-Methylenetetrahydrofolate + dUMP + FMNH2 ⇌ H+ + FMN + Tetrahydrofolate + dTMP in the cytosol. TMDSf (EC 2.1.1.45), encoded by CM170637_1_4959.
- ATP + dCDP ⇌ ADP + dCTP in the cytosol. ATP:dCDP phosphotransferase (EC 2.7.4.6), encoded by CM170637_1_2656.
- H2O + dCTP → Phosphate + H+ + dCDP in the cytosol. nucleoside triphosphate phosphohydrolase (EC 3.6.1.15), no gene assigned.
- H2O + trdox + 2'-Deoxyribonucleoside diphosphate ⇌ trdrd + Ribonucleoside diphosphate in the cytosol. 2'-Deoxyribonucleoside diphosphate:oxidized-thioredoxin 2'-oxidoreductase (EC 1.17.4.1), encoded by CM170637_1_4247 and CM170637_1_4248.
- ADP + trdrd → H2O + dADP + trdox in the cytosol. 2'-Deoxyadenosine 5'-diphosphate:oxidized-thioredoxin 2'-oxidoreductase (EC 1.17.4.1), encoded by CM170637_1_4247 and CM170637_1_4248.
- ATP + dADP ⇌ ADP + dATP in the cytosol. ATP:dADP phosphotransferase (EC 2.7.4.6), encoded by CM170637_1_2656.
- H2O + dATP → Phosphate + H+ + dADP in the cytosol. nucleoside triphosphate phosphohydrolase (EC 3.6.1.15), no gene assigned.
- GDP + trdrd → H2O + dGDP + trdox in the cytosol. 2'-Deoxyguanosine 5'-diphosphate:oxidized-thioredoxin 2'-oxidoreductase (EC 1.17.4.1), encoded by CM170637_1_4247 and CM170637_1_4248.
- UDP + trdrd → H2O + dUDP + trdox in the cytosol. 2'-Deoxyuridine 5'-diphosphate:oxidized-thioredoxin 2'-oxidoreductase (EC 1.17.4.1), encoded by CM170637_1_4247 and CM170637_1_4248.
- H2O + ITP → Phosphate + H+ + IDP in the cytosol. ITP phosphohydrolase (EC 3.6.1.15), no gene assigned.
- ATP + IDP ⇌ ADP + ITP in the cytosol. ATP:IDP phosphotransferase (EC 2.7.4.6), encoded by CM170637_1_2656.
- ATP + dIDP ⇌ ADP + dITP in the cytosol. ATP:dIDP phosphotransferase (EC 2.7.4.6), encoded by CM170637_1_2656.
- H2O + dITP → Phosphate + H+ + dIDP in the cytosol. nucleoside-triphosphatase (dITP) (EC 3.6.1.15), no gene assigned.